One subsystem of KBase model GCF_001021045.1, a genome-scale metabolic model of Corynebacterium testudinoris: 15 reactions and 7 genes.
The model file names no subsystems; reactions are grouped by the subsystem or pathway that their identifiers have in BiGG, VMH, KEGG or MetaCyc, so a group may be only a fragment of its pathway.

- 2-Oxoglutarate + L-Tyrosine <=> L-Glutamate + p-hydroxyphenylpyruvate in the cytosol. L-Tyrosine:2-oxoglutarate aminotransferase (EC 2.6.1.1, 2.6.1.5, 2.6.1.57), encoded by CTEST_RS08640 and CTEST_RS00825. KEGG R00734.
- Chorismate <=> Isochorismate in the cytosol. Chorismate hydroxymutase (EC 5.4.4.2, 5.4.99.6), encoded by CTEST_RS05710. KEGG R01717.
- 2-Oxoglutarate + H+ + Isochorismate => CO2 + 2-Succinyl-5-enolpyruvyl-6-hydroxy-3-cyclohexene-1-carboxylate in the cytosol. 2-succinyl-5-enolpyruvyl-6-hydroxy-3-cyclohexene-1-carboxylate synthase (EC 2.2.1.9), encoded by CTEST_RS01775. KEGG R08165.
- 2-Succinyl-5-enolpyruvyl-6-hydroxy-3-cyclohexene-1-carboxylate => Pyruvate + SHCHC in the cytosol. 2-succinyl-6-hydroxy-2,4-cyclohexadiene-1-carboxylate synthase (EC 4.2.99.20), no gene assigned. KEGG R08166.
- SHCHC => H2O + Succinylbenzoate in the cytosol. (1R,6R)-6-hydroxy-2-succinylcyclohexa-2,4-diene-1-carboxylate hydrolyase (2-succinylbenzoate-forming) (EC 4.2.1.113), encoded by CTEST_RS01765. KEGG R04031.
- ATP + CoA + Succinylbenzoate => PPi + AMP + H+ + Succinylbenzoyl-CoA in the cytosol. O-Succinylbenzoate:CoA ligase (AMP-forming) (EC 6.2.1.26), encoded by CTEST_RS01750. KEGG R04030.
- Succinylbenzoyl-CoA => CoA + 1-4-Dihydroxy-2-naphthoate in the cytosol. O-Succinylbenzoyl-CoA 1,4-dihydroxy-2-naphthoate-lyase (EC 4.1.3.36), encoded by CTEST_RS01760. KEGG R04150.
- H+ + Succinylbenzoyl-CoA => H2O + 1,4-Dihydroxy-2-naphthoyl-CoA in the cytosol. 4-(2-carboxyphenyl)-4-oxobutanoyl-CoA dehydratase (cyclizing) (EC 4.1.3.36), encoded by CTEST_RS01760. KEGG R07263.
- Chorismate => Pyruvate + 4-Hydroxybenzoate in the cytosol. chorismate pyruvate-lyase (4-hydroxybenzoate-forming) (EC 4.1.3.40), no gene assigned. KEGG R01302.
- 4-Hydroxybenzoate + Farnesylfarnesylgeraniol => PPi + H+ + 3-Octaprenyl-4-hydroxybenzoate in the cytosol. all-trans-octaprenyl-diphosphate:4-hydroxybenzoate 3-octaprenyltransferase (EC 2.5.1.-, 2.5.1.39), no gene assigned. KEGG R05615.
- H+ + 3-Octaprenyl-4-hydroxybenzoate => CO2 + 2-Octaprenylphenol in the cytosol. 3-octaprenyl-4-hydroxybenzoate carboxy-lyase (EC 4.1.1.-), no gene assigned. KEGG R04986.
- S-Adenosyl-L-methionine + 2-Octaprenyl-6-hydroxyphenol => S-Adenosyl-homocysteine + H+ + 2-Octaprenyl-6-methoxyphenol in the cytosol. S-adenosyl-L-methionine:3-(all-trans-octaprenyl)benzene-1,2-diol 2-O-methyltransferase (EC 2.1.1.222), no gene assigned. KEGG R04988.
- S-Adenosyl-L-methionine + 2-Octaprenyl-6-methoxy-1,4-benzoquinone => S-Adenosyl-homocysteine + H+ + 2-Octaprenyl-3-methyl-6-methoxy-1,4-benzoquinone in the cytosol. rxn03397_c0 (EC 2.1.1.201), no gene assigned. KEGG R04990.
- NADPH + O2 + H+ + 2-Octaprenyl-3-methyl-6-methoxy-1,4-benzoquinone => H2O + NADP + 2-Octaprenyl-3-methyl-5-hydroxy-6-methoxy-1,4-benzoquinone in the cytosol. 2-Octaprenyl-3-methyl-6-methoxy-1,4-benzoquinone ,NADPH2:oxygen oxidoreductase (EC 1.14.13.-), no gene assigned. KEGG R06146.
- S-Adenosyl-L-methionine + 2-Octaprenyl-3-methyl-5-hydroxy-6-methoxy-1,4-benzoquinone => S-Adenosyl-homocysteine + H+ + Ubiquinone-8 in the cytosol. 3-demethylubiquinone-9 3-o-methyltransferase (EC 2.1.1.64), no gene assigned. KEGG R05614.

Subsystem: Ubiquinone and other terpenoid-quinone biosynthesis